One subsystem of KBase model GCF_001641285.1, a genome-scale metabolic model of Dyella thiooxydans: 39 reactions and 32 genes.
The model file names no subsystems; reactions are grouped by the subsystem or pathway that their identifiers have in BiGG, VMH, KEGG or MetaCyc, so a group may be only a fragment of its pathway.

1. ATP:CMP phosphotransferase, EC 2.7.4.14, 2.7.4.25
   ATP + CMP + H+ ⇌ ADP + CDP  (cytosol)
   Genes: ATSB10_RS05485

2. 2'-Deoxycytidine diphosphate:oxidized-thioredoxin 2'-oxidoreductase, EC 1.17.4.1
   CDP + trdrd → H2O + dCDP + trdox  (cytosol)
   Genes: ATSB10_RS15700 or ATSB10_RS15710

3. ATP:dCDP phosphotransferase, EC 2.7.4.6
   ATP + dCDP ⇌ ADP + dCTP  (cytosol)
   Genes: ATSB10_RS05320

4. dCTP aminohydrolase, EC 3.5.4.13
   H2O + H+ + dCTP → NH3 + dUTP  (cytosol)
   Genes: ATSB10_RS01455

5. ATP:dUDP phosphotransferase, EC 2.7.4.6
   ATP + dUDP ⇌ ADP + dUTP  (cytosol)
   Genes: ATSB10_RS05320

6. dUTP nucleotidohydrolase, EC 3.6.1.19, 3.6.1.23
   H2O + dUTP → PPi + 2 H+ + dUMP  (cytosol)
   Genes: ATSB10_RS14955

7. ATP:deoxyuridine 5'-phosphotransferase, EC 2.7.1.21
   ATP + Deoxyuridine ⇌ ADP + H+ + dUMP  (cytosol)
   Genes: ATSB10_RS12790

8. 2'-Deoxyuridine 5'-monophosphate phosphohydrolase, EC 3.1.3.5
   H2O + dUMP → Phosphate + Deoxyuridine  (cytosol)
   Genes: ATSB10_RS05615 or ATSB10_RS03875

9. 5,10-Methylenetetrahydrofolate:dUMP C-methyltransferase, EC 2.1.1.45
   5-10-Methylenetetrahydrofolate + dUMP → dTMP + Dihydrofolate  (cytosol)
   Genes: ATSB10_RS10380

10. Thymidylate 5'-phosphohydrolase, EC 3.1.3.35, 3.1.3.5
   H2O + dTMP → Phosphate + Thymidine  (cytosol)
   Genes: ATSB10_RS05615

11. thymidine:phosphate deoxy-alpha-D-ribosyltransferase, EC 2.4.2.2, 2.4.2.4
   Phosphate + Thymidine ⇌ Thymine + deoxyribose-1-phosphate  (cytosol)
   Genes: ATSB10_RS10160

12. ATP:thymidine 5'-phosphotransferase, EC 2.7.1.21
   ATP + Thymidine ⇌ ADP + H+ + dTMP  (cytosol)
   Genes: ATSB10_RS12790

13. ATP:dTMP phosphotransferase, EC 2.7.4.12, 2.7.4.13, 2.7.4.9
   ATP + H+ + dTMP ⇌ ADP + dTDP  (cytosol)
   Genes: ATSB10_RS02715

14. ATP:dTDP phosphotransferase, EC 2.7.4.6
   ATP + dTDP ⇌ ADP + TTP  (cytosol)
   Genes: ATSB10_RS05320

15. ATP:dCMP phosphotransferase, EC 2.7.4.14, 2.7.4.25
   ATP + H+ + dCMP ⇌ ADP + dCDP  (cytosol)
   Genes: ATSB10_RS05485

16. NADPH:oxidized-thioredoxin oxidoreductase, EC 1.6.4.5, 1.8.1.9
   NADPH + H+ + trdox ⇌ NADP + trdrd  (cytosol)
   Genes: ATSB10_RS04310 and ATSB10_RS02275

17. 2'-Deoxyuridine 5'-diphosphate:oxidized-thioredoxin 2'-oxidoreductase, EC 1.17.4.1
   UDP + trdrd → H2O + dUDP + trdox  (cytosol)
   Genes: ATSB10_RS15700 or ATSB10_RS15710

18. ATP:CDP phosphotransferase, EC 2.7.4.6
   ATP + CDP ⇌ ADP + CTP  (cytosol)
   Genes: ATSB10_RS05320

19. UTP:ammonia ligase(ADP-forming), EC 6.3.4.2
   ATP + NH3 + UTP ⇌ ADP + Phosphate + CTP + 2 H+  (cytosol)
   Genes: ATSB10_RS03825

20. CTP aminohydrolase, EC 3.5.4.13
   H2O + CTP + H+ → NH3 + UTP  (cytosol)
   Genes: ATSB10_RS01455

21. UTP:L-glutamine amido-ligase (ADP-forming), EC 6.3.4.2
   H2O + ATP + L-Glutamine + UTP → ADP + Phosphate + L-Glutamate + CTP + 2 H+  (cytosol)
   Genes: ATSB10_RS03825

22. ATP:UDP phosphotransferase, EC 2.7.4.6
   ATP + UDP ⇌ ADP + UTP  (cytosol)
   Genes: ATSB10_RS05320

23. 2'-Deoxycytidine 5'-monophosphate phosphohydrolase, EC 3.1.3.-, 3.1.3.5
   H2O + dCMP → Phosphate + Deoxycytidine  (cytosol)
   Genes: ATSB10_RS05615

24. Deoxycytidine aminohydrolase, EC 3.5.4.14, 3.5.4.5
   H2O + H+ + Deoxycytidine → NH3 + Deoxyuridine  (cytosol)
   Genes: ATSB10_RS09635

25. Orotidine-5'-phosphate:diphosphate phospho-alpha-D-ribosyl-transferase, EC 2.4.2.10
   PRPP + Orotate → PPi + H+ + Orotidylic acid  (cytosol)
   Genes: ATSB10_RS14970

26. orotidine-5'-phosphate carboxy-lyase (UMP-forming), EC 4.1.1.23
   H+ + Orotidylic acid → CO2 + UMP  (cytosol)
   Genes: ATSB10_RS10715

27. Uridine 5'-monophosphate phosphohydrolase, EC 3.1.3.5
   H2O + UMP → Phosphate + Uridine  (cytosol)
   Genes: ATSB10_RS05615

28. ATP:UMP phosphotransferase, EC 2.7.4.14, 2.7.4.22, 2.7.4.4
   ATP + H+ + UMP → ADP + UDP  (cytosol)

29. (S)-Dihydroorotate amidohydrolase, EC 3.5.2.3
   H2O + S-Dihydroorotate ⇌ H+ + N-Carbamoyl-L-aspartate  (cytosol)
   Genes: ATSB10_RS15615

30. 2',3'-Cyclic CMP 3'-nucleotidohydrolase, EC 3.1.4.16
   H2O + 2',3'-Cyclic CMP → H+ + 3'-CMP  (cytosol)
   Genes: ATSB10_RS15275

31. Cytidine-5'-monophosphate phosphohydrolase, EC 3.1.3.5, 3.1.3.91
   H2O + CMP → Phosphate + Cytidine  (cytosol)
   Genes: ATSB10_RS05615

32. ITP:cytidine 5'-phosphotransferase, EC 2.7.1.48
   ITP + Cytidine ⇌ CMP + H+ + IDP  (cytosol)
   Genes: ATSB10_RS05485

33. Cytidine aminohydrolase, EC 3.5.4.5
   H2O + H+ + Cytidine → NH3 + Uridine  (cytosol)
   Genes: ATSB10_RS09635

34. 2',3'-Cyclic UMP 3'-nucleotidohydrolase, EC 3.1.4.16
   H2O + 2',3'-Cyclic UMP → H+ + 3'-UMP  (cytosol)
   Genes: ATSB10_RS15275

35. uracil hydro-lyase (adding D-ribose 5-phosphate;pseudouridine-5'-phosphate-forming), EC 3.2.-.-, 4.2.1.70
   Uracil + ribose-5-phosphate → H2O + Pseudouridine 5'-phosphate  (cytosol)
   Genes: (ATSB10_RS01595 and ATSB10_RS02830) or (ATSB10_RS03080 and ATSB10_RS10905 and ATSB10_RS06550 and ATSB10_RS04500 and ATSB10_RS15985)

36. UMP:diphosphate phospho-alpha-D-ribosyltransferase, EC 2.4.2.9
   Uracil + PRPP → PPi + H+ + UMP  (cytosol)
   Genes: ATSB10_RS09905

37. P1,P4-bis(5'-uridyl)-tetraphosphate uridylohydrolase, EC 3.6.1.17
   H2O + UppppU → UTP + H+ + UMP  (cytosol)
   Genes: ATSB10_RS02625

38. hydrogen-carbonate:L-glutamine amido-ligase (ADP-forming, carbamate-phosphorylating), EC 6.3.5.5
   H2O + 2 ATP + L-Glutamine + H2CO3 → 2 ADP + Phosphate + L-Glutamate + 2 H+ + Carbamoylphosphate  (cytosol)
   Genes: ATSB10_RS05515 and ATSB10_RS05520

39. Carbamoyl-phosphate:L-aspartate carbamoyltransferase, EC 2.1.3.2
   L-Aspartate + Carbamoylphosphate → Phosphate + H+ + N-Carbamoyl-L-aspartate  (cytosol)
   Genes: ATSB10_RS10590

Genes: ATSB10_RS05485, ATSB10_RS05320, ATSB10_RS05615, ATSB10_RS10715, ATSB10_RS14970, ATSB10_RS15615, ATSB10_RS15275, ATSB10_RS10160, ATSB10_RS12790, ATSB10_RS01595, ATSB10_RS02830, ATSB10_RS03080, ATSB10_RS10905, ATSB10_RS06550, ATSB10_RS04500, ATSB10_RS15985, ATSB10_RS09905, ATSB10_RS03825, ATSB10_RS10590, ATSB10_RS02625, ATSB10_RS01455, ATSB10_RS05515, ATSB10_RS05520, ATSB10_RS09635, ATSB10_RS15700, ATSB10_RS15710, ATSB10_RS03875, ATSB10_RS14955, ATSB10_RS02715, ATSB10_RS04310, ATSB10_RS02275, ATSB10_RS10380

Subsystem: Pyrimidine metabolism